# Metabolic pathways - Ehrlichia chaffeensis Heartland (part 2 of 3)
KEGG pathway echa01100
Organism: Ehrlichia chaffeensis Heartland (Prokaryotes > Bacteria > Alphaproteobacteria > Ehrlichia)
Genes are placed on KEGG's reference pathway by orthology. The organism may not use every step.

De novo purine biosynthesis, PRPP + glutamine => IMP (module M00048, partly present)
8. 1-(5-Phospho-D-ribosyl)-5-amino-4-imidazolecarboxylate <=> 1-(5'-Phosphoribosyl)-5-amino-4-(N-succinocarboxamide)-imidazole. ATP + 1-(5-Phospho-D-ribosyl)-5-amino-4-imidazolecarboxylate + L-Aspartate <=> ADP + Orthophosphate + 1-(5'-Phosphoribosyl)-5-amino-4-(N-succinocarboxamide)-imidazole (R04591, EC 6.3.2.6). Catalysed by phosphoribosylaminoimidazole-succinocarboxamide synthase: purC (ECHHL_0239).
9. 1-(5'-Phosphoribosyl)-5-amino-4-(N-succinocarboxamide)-imidazole <=> 1-(5'-Phosphoribosyl)-5-amino-4-imidazolecarboxamide. 1-(5'-Phosphoribosyl)-5-amino-4-(N-succinocarboxamide)-imidazole <=> Fumarate + 1-(5'-Phosphoribosyl)-5-amino-4-imidazolecarboxamide (R04559, EC 4.3.2.2). Catalysed by adenylosuccinate lyase: purB.
10. 1-(5'-Phosphoribosyl)-5-amino-4-imidazolecarboxamide <=> 1-(5'-Phosphoribosyl)-5-formamido-4-imidazolecarboxamide. 10-Formyltetrahydrofolate + 1-(5'-Phosphoribosyl)-5-amino-4-imidazolecarboxamide <=> Tetrahydrofolate + 1-(5'-Phosphoribosyl)-5-formamido-4-imidazolecarboxamide (R04560, EC 2.1.2.3). Catalysed by phosphoribosylaminoimidazolecarboxamide formyltransferase / IMP cyclohydrolase: purH (ECHHL_0100).
11. 1-(5'-Phosphoribosyl)-5-formamido-4-imidazolecarboxamide <=> IMP. IMP + H2O <=> 1-(5'-Phosphoribosyl)-5-formamido-4-imidazolecarboxamide (R01127, EC 3.5.4.10). Catalysed by phosphoribosylaminoimidazolecarboxamide formyltransferase / IMP cyclohydrolase: purH.

Tetrahydrofolate biosynthesis, GTP => THF (module M00126, partly present)
1. GTP <=> Formamidopyrimidine nucleoside triphosphate. GTP + H2O <=> Formamidopyrimidine nucleoside triphosphate (R00428, EC 3.5.4.16). Catalysed by GTP cyclohydrolase IA: ECHHL_0575.
2. Formamidopyrimidine nucleoside triphosphate <=> 2,5-Diaminopyrimidine nucleoside triphosphate. Formamidopyrimidine nucleoside triphosphate + H2O <=> 2,5-Diaminopyrimidine nucleoside triphosphate + Formate (R05046, EC 3.5.4.16). Catalysed by GTP cyclohydrolase IA: ECHHL_0575.
3. 2,5-Diaminopyrimidine nucleoside triphosphate <=> 2,5-Diamino-6-(5'-triphosphoryl-3',4'-trihydroxy-2'-oxopentyl)-amino-4-oxopyrimidine (R05048, EC 3.5.4.16). Catalysed by GTP cyclohydrolase IA: ECHHL_0575.
4. 2,5-Diamino-6-(5'-triphosphoryl-3',4'-trihydroxy-2'-oxopentyl)-amino-4-oxopyrimidine <=> 7,8-Dihydroneopterin 3'-triphosphate. 7,8-Dihydroneopterin 3'-triphosphate + H2O <=> 2,5-Diamino-6-(5'-triphosphoryl-3',4'-trihydroxy-2'-oxopentyl)-amino-4-oxopyrimidine (R04639, EC 3.5.4.16). Catalysed by GTP cyclohydrolase IA: ECHHL_0575.
5. 7,8-Dihydroneopterin 3'-triphosphate <=> Dihydroneopterin phosphate. Reaction R04638. No gene is listed for this step.
6. Dihydroneopterin phosphate <=> 7,8-Dihydroneopterin. Reaction R04621. No gene is listed for this step.
7. 7,8-Dihydroneopterin <=> 6-(Hydroxymethyl)-7,8-dihydropterin. 7,8-Dihydroneopterin <=> Glycolaldehyde + 6-(Hydroxymethyl)-7,8-dihydropterin (R03504, EC 4.1.2.25). Catalysed by 7,8-dihydroneopterin aldolase/epimerase/oxygenase: ECHHL_0566.
8. 6-(Hydroxymethyl)-7,8-dihydropterin <=> 6-Hydroxymethyl-7,8-dihydropterin diphosphate. ATP + 6-(Hydroxymethyl)-7,8-dihydropterin <=> AMP + 6-Hydroxymethyl-7,8-dihydropterin diphosphate (R03503, EC 2.7.6.3). Catalysed by 2-amino-4-hydroxy-6-hydroxymethyldihydropteridine diphosphokinase: folK (ECHHL_0298).
9. From the product of step 7: 6-(Hydroxymethyl)-7,8-dihydropterin <=> Dihydropteroate. 6-(Hydroxymethyl)-7,8-dihydropterin + 4-Aminobenzoate <=> Dihydropteroate + H2O (R03066, EC 2.5.1.15). Catalysed by dihydropteroate synthase: folP (ECHHL_0325).
10. From the product of step 8: 6-Hydroxymethyl-7,8-dihydropterin diphosphate <=> Dihydropteroate. 6-Hydroxymethyl-7,8-dihydropterin diphosphate + 4-Aminobenzoate <=> Diphosphate + Dihydropteroate (R03067, EC 2.5.1.15). Catalysed by dihydropteroate synthase: folP.
11. Dihydropteroate <=> Dihydrofolate. ATP + Dihydropteroate + L-Glutamate <=> ADP + Orthophosphate + Dihydrofolate (R02237, EC 6.3.2.12, 6.3.2.17). Catalysed by dihydrofolate synthase / folylpolyglutamate synthase: folC (ECHHL_0619).
12. Dihydrofolate <=> Tetrahydrofolate. Reaction R00936 or R00939. No gene is listed for this step.

Pimeloyl-ACP biosynthesis, BioC-BioH pathway, malonyl-ACP => pimeloyl-ACP (module M00572, partly present)
1. Malonyl-[acyl-carrier protein] <=> Malonyl-[acp] methyl ester. S-Adenosyl-L-methionine + Malonyl-[acyl-carrier protein] <=> S-Adenosyl-L-homocysteine + Malonyl-[acp] methyl ester (R09543, EC 2.1.1.197). Catalysed by malonyl-CoA O-methyltransferase: ECHHL_1023.
2. Malonyl-[acp] methyl ester <=> 3-Ketoglutaryl-[acp] methyl ester. Malonyl-[acp] methyl ester + Malonyl-[acyl-carrier protein] <=> 3-Ketoglutaryl-[acp] methyl ester + CO2 + Acyl-carrier protein (R10115, EC 2.3.1.179). Catalysed by 3-oxoacyl-[acyl-carrier-protein] synthase II: fabF.
3. 3-Ketoglutaryl-[acp] methyl ester <=> 3-Hydroxyglutaryl-[acp] methyl ester. 3-Ketoglutaryl-[acp] methyl ester + NADPH + H+ <=> 3-Hydroxyglutaryl-[acp] methyl ester + NADP+ (R10116, EC 1.1.1.100). Catalysed by 3-oxoacyl-[acyl-carrier protein] reductase: fabG.
4. 3-Hydroxyglutaryl-[acp] methyl ester <=> Enoylglutaryl-[acp] methyl ester. 3-Hydroxyglutaryl-[acp] methyl ester <=> Enoylglutaryl-[acp] methyl ester + H2O (R10117, EC 4.2.1.59). Catalysed by 3-hydroxyacyl-[acyl-carrier-protein] dehydratase: fabZ.
5. Enoylglutaryl-[acp] methyl ester <=> Glutaryl-[acp] methyl ester. Enoylglutaryl-[acp] methyl ester + NADPH + H+ <=> Glutaryl-[acp] methyl ester + NADP+ (R10118, EC 1.3.1.10). Catalysed by enoyl-[acyl-carrier protein] reductase I: fabI.
6. Glutaryl-[acp] methyl ester <=> 3-Ketopimeloyl-[acp] methyl ester. Glutaryl-[acp] methyl ester + Malonyl-[acyl-carrier protein] <=> 3-Ketopimeloyl-[acp] methyl ester + CO2 + Acyl-carrier protein (R10119, EC 2.3.1.179). Catalysed by 3-oxoacyl-[acyl-carrier-protein] synthase II: fabF.
7. 3-Ketopimeloyl-[acp] methyl ester <=> 3-Hydroxypimeloyl-[acp] methyl ester. 3-Ketopimeloyl-[acp] methyl ester + NADPH + H+ <=> 3-Hydroxypimeloyl-[acp] methyl ester + NADP+ (R10120, EC 1.1.1.100). Catalysed by 3-oxoacyl-[acyl-carrier protein] reductase: fabG.
8. 3-Hydroxypimeloyl-[acp] methyl ester <=> Enoylpimeloyl-[acp] methyl ester. 3-Hydroxypimeloyl-[acp] methyl ester <=> Enoylpimeloyl-[acp] methyl ester + H2O (R10121, EC 4.2.1.59). Catalysed by 3-hydroxyacyl-[acyl-carrier-protein] dehydratase: fabZ.
9. Enoylpimeloyl-[acp] methyl ester <=> Pimeloyl-[acyl-carrier protein] methyl ester. Enoylpimeloyl-[acp] methyl ester + NADPH + H+ <=> Pimeloyl-[acyl-carrier protein] methyl ester + NADP+ (R10122, EC 1.3.1.10). Catalysed by enoyl-[acyl-carrier protein] reductase I: fabI.
10. Pimeloyl-[acyl-carrier protein] methyl ester <=> Pimeloyl-[acyl-carrier protein]. Reaction R09725. No gene is listed for this step.

Reductive pentose phosphate cycle (Calvin cycle) (module M00165, partly present)
1. CO2 + D-Ribulose 1,5-bisphosphate <=> 3-Phospho-D-glycerate. Reaction R00024. No gene is listed for this step.
2. 3-Phospho-D-glycerate <=> 3-Phospho-D-glyceroyl phosphate. ATP + 3-Phospho-D-glycerate <=> ADP + 3-Phospho-D-glyceroyl phosphate (R01512, EC 2.7.2.3). Catalysed by phosphoglycerate kinase: ECHHL_1004.
3. 3-Phospho-D-glyceroyl phosphate <=> D-Glyceraldehyde 3-phosphate. D-Glyceraldehyde 3-phosphate + Orthophosphate + NAD+ <=> 3-Phospho-D-glyceroyl phosphate + NADH + H+ (R01061, EC 1.2.1.12). Catalysed by glyceraldehyde 3-phosphate dehydrogenase (phosphorylating): gap (ECHHL_0021).
4. D-Glyceraldehyde 3-phosphate <=> Glycerone phosphate (R01015, EC 5.3.1.1). Catalysed by triosephosphate isomerase (TIM): tpiA (ECHHL_0570).
5. D-Glyceraldehyde 3-phosphate + Glycerone phosphate <=> D-Fructose 1,6-bisphosphate. Reaction R01068. No gene is listed for this step.
6. D-Fructose 1,6-bisphosphate <=> D-Fructose 6-phosphate. D-Fructose 1,6-bisphosphate + H2O <=> D-Fructose 6-phosphate + Orthophosphate (R00762, EC 3.1.3.11). Catalysed by fructose-1,6-bisphosphatase II: glpX (ECHHL_0304).
7. D-Fructose 6-phosphate + D-Glyceraldehyde 3-phosphate <=> D-Erythrose 4-phosphate + D-Xylulose 5-phosphate. Reaction R01067 (tkt), as in step 1 of module M00007.
8. D-Erythrose 4-phosphate + Glycerone phosphate <=> Sedoheptulose 1,7-bisphosphate. Reaction R01829. No gene is listed for this step.
9. From the product of step 7: D-Erythrose 4-phosphate + D-Fructose 6-phosphate <=> Sedoheptulose 7-phosphate + D-Glyceraldehyde 3-phosphate. Reaction R08575 (ECHHL_0506), as in step 2 of module M00007.
10. From the product of step 8: Sedoheptulose 1,7-bisphosphate <=> Sedoheptulose 7-phosphate. Reaction R01845. No gene is listed for this step.
11. Sedoheptulose 7-phosphate + D-Glyceraldehyde 3-phosphate <=> D-Ribose 5-phosphate + D-Xylulose 5-phosphate. Reaction R01641 (tkt), as in step 3 of module M00007.
12. D-Ribose 5-phosphate <=> D-Ribulose 5-phosphate. Reaction R01056 (rpiB), as in step 5 of module M00007.
13. From the product of step 11: D-Xylulose 5-phosphate <=> D-Ribulose 5-phosphate. Reaction R01529 (rpe), as in step 4 of module M00007.
14. D-Ribulose 5-phosphate <=> D-Ribulose 1,5-bisphosphate. Reaction R01523. No gene is listed for this step.

Riboflavin biosynthesis, plants and bacteria, GTP => riboflavin/FMN/FAD (module M00125, partly present)
1. GTP <=> 2,5-Diamino-6-(5-phospho-D-ribosylamino)pyrimidin-4(3H)-one. GTP + 4 H2O <=> Formate + 2,5-Diamino-6-(5-phospho-D-ribosylamino)pyrimidin-4(3H)-one + 2 Orthophosphate (R00425, EC 3.5.4.25). Catalysed by GTP cyclohydrolase II: ECHHL_1012.
2. 2,5-Diamino-6-(5-phospho-D-ribosylamino)pyrimidin-4(3H)-one <=> 5-Amino-6-(5'-phosphoribosylamino)uracil. 2,5-Diamino-6-(5-phospho-D-ribosylamino)pyrimidin-4(3H)-one + H2O <=> 5-Amino-6-(5'-phosphoribosylamino)uracil + Ammonia (R03459, EC 3.5.4.26). Catalysed by diaminohydroxyphosphoribosylaminopyrimidine deaminase / 5-amino-6-(5-phosphoribosylamino)uracil reductase: ribD (ECHHL_0904).
3. 5-Amino-6-(5'-phosphoribosylamino)uracil <=> 5-Amino-6-(5'-phospho-D-ribitylamino)uracil. 5-Amino-6-(5'-phospho-D-ribitylamino)uracil + NADP+ <=> 5-Amino-6-(5'-phosphoribosylamino)uracil + NADPH + H+ (R03458, EC 1.1.1.193). Catalysed by diaminohydroxyphosphoribosylaminopyrimidine deaminase / 5-amino-6-(5-phosphoribosylamino)uracil reductase: ribD.
4. 5-Amino-6-(5'-phospho-D-ribitylamino)uracil <=> 5-Amino-6-(1-D-ribitylamino)uracil. Reaction R07280. No gene is listed for this step.
5. New starting compound: D-Ribulose 5-phosphate <=> L-3,4-Dihydroxybutan-2-one 4-phosphate. D-Ribulose 5-phosphate <=> L-3,4-Dihydroxybutan-2-one 4-phosphate + Formate (R07281, EC 4.1.99.12). Catalysed by 3,4-dihydroxy 2-butanone 4-phosphate synthase: ribB (ECHHL_0941).
6. 5-Amino-6-(1-D-ribitylamino)uracil + L-3,4-Dihydroxybutan-2-one 4-phosphate <=> 6,7-Dimethyl-8-(D-ribityl)lumazine. 5-Amino-6-(1-D-ribitylamino)uracil + L-3,4-Dihydroxybutan-2-one 4-phosphate <=> 6,7-Dimethyl-8-(D-ribityl)lumazine + 2 H2O + Orthophosphate (R04457, EC 2.5.1.78). Catalysed by 6,7-dimethyl-8-ribityllumazine synthase: ribH (ECHHL_0693).
7. 6,7-Dimethyl-8-(D-ribityl)lumazine <=> Riboflavin. 2 6,7-Dimethyl-8-(D-ribityl)lumazine <=> Riboflavin + 5-Amino-6-(1-D-ribitylamino)uracil (R00066, EC 2.5.1.9). Catalysed by riboflavin synthase: ribE (ECHHL_0202).
8. Riboflavin <=> FMN. ATP + Riboflavin <=> ADP + FMN (R00549, EC 2.7.1.26). Catalysed by riboflavin kinase / FMN adenylyltransferase: ribF (ECHHL_0113).
9. FMN <=> FAD. ATP + FMN <=> Diphosphate + FAD (R00161, EC 2.7.7.2). Catalysed by riboflavin kinase / FMN adenylyltransferase: ribF.

Heme biosynthesis, plants and bacteria, glutamate => heme (module M00121, partly present)
1. L-Glutamate <=> L-Glutamyl-tRNA(Glu). tRNA(Glu) + L-Glutamate + ATP <=> L-Glutamyl-tRNA(Glu) + Diphosphate + AMP (R05578, EC 6.1.1.17). Catalysed by glutamyl-tRNA synthetase: ECHHL_0173, ECHHL_0529.
2. L-Glutamyl-tRNA(Glu) <=> (S)-4-Amino-5-oxopentanoate. Reaction R04109. No gene is listed for this step.
3. (S)-4-Amino-5-oxopentanoate <=> 5-Aminolevulinate. Reaction R02272. No gene is listed for this step.
4. 5-Aminolevulinate <=> Porphobilinogen. 2 5-Aminolevulinate <=> Porphobilinogen + 2 H2O (R00036, EC 4.2.1.24). Catalysed by porphobilinogen synthase: hemB (ECHHL_0728).
5. Porphobilinogen <=> Hydroxymethylbilane. 4 Porphobilinogen + H2O <=> Hydroxymethylbilane + 4 Ammonia (R00084, EC 2.5.1.61). Catalysed by hydroxymethylbilane synthase: hemC (ECHHL_0618).
6. Hydroxymethylbilane <=> Uroporphyrinogen III. Reaction R03165. No gene is listed for this step.
7. Uroporphyrinogen III <=> Coproporphyrinogen III. Uroporphyrinogen III <=> Coproporphyrinogen III + 4 CO2 (R03197, EC 4.1.1.37). Catalysed by uroporphyrinogen decarboxylase: hemE (ECHHL_0001).
8. Coproporphyrinogen III <=> Protoporphyrinogen IX. Coproporphyrinogen III + Oxygen <=> Protoporphyrinogen IX + 2 CO2 + 2 H2O (R03220, EC 1.3.3.3). Catalysed by coproporphyrinogen III oxidase: ECHHL_0517.
9. Protoporphyrinogen IX <=> Protoporphyrin. Protoporphyrinogen IX + 3 Acceptor <=> Protoporphyrin + 3 Reduced acceptor (R12605, EC 1.3.99.-). Catalysed by protoporphyrinogen IX oxidase: ECHHL_0924.
10. Protoporphyrin <=> Heme. Protoporphyrin + Fe2+ <=> Heme + 2 H+ (R00310, EC 4.98.1.1). Catalysed by protoporphyrin/coproporphyrin ferrochelatase: hemH (ECHHL_0335).

C5 isoprenoid biosynthesis, non-mevalonate pathway (module M00096, partly present)
1. D-Glyceraldehyde 3-phosphate + Pyruvate <=> 1-Deoxy-D-xylulose 5-phosphate. Reaction R05636. No gene is listed for this step.
2. 1-Deoxy-D-xylulose 5-phosphate <=> 2-C-Methyl-D-erythritol 4-phosphate. 2-C-Methyl-D-erythritol 4-phosphate + NADP+ <=> 1-Deoxy-D-xylulose 5-phosphate + NADPH + H+ (R05688, EC 1.1.1.267). Catalysed by 1-deoxy-D-xylulose-5-phosphate reductoisomerase: dxr (ECHHL_0489).
3. 2-C-Methyl-D-erythritol 4-phosphate <=> 4-(Cytidine 5'-diphospho)-2-C-methyl-D-erythritol. 2-C-Methyl-D-erythritol 4-phosphate + CTP <=> 4-(Cytidine 5'-diphospho)-2-C-methyl-D-erythritol + Diphosphate (R05633, EC 2.7.7.60). Catalysed by 2-C-methyl-D-erythritol 4-phosphate cytidylyltransferase: ECHHL_0916.
4. 4-(Cytidine 5'-diphospho)-2-C-methyl-D-erythritol <=> 2-Phospho-4-(cytidine 5'-diphospho)-2-C-methyl-D-erythritol. 4-(Cytidine 5'-diphospho)-2-C-methyl-D-erythritol + ATP <=> 2-Phospho-4-(cytidine 5'-diphospho)-2-C-methyl-D-erythritol + ADP (R05634, EC 2.7.1.148). Catalysed by 4-diphosphocytidyl-2-C-methyl-D-erythritol kinase: ispE (ECHHL_0671).
5. 2-Phospho-4-(cytidine 5'-diphospho)-2-C-methyl-D-erythritol <=> 2-C-Methyl-D-erythritol 2,4-cyclodiphosphate. 2-Phospho-4-(cytidine 5'-diphospho)-2-C-methyl-D-erythritol <=> 2-C-Methyl-D-erythritol 2,4-cyclodiphosphate + CMP (R05637, EC 4.6.1.12). Catalysed by 2-C-methyl-D-erythritol 2,4-cyclodiphosphate synthase: ispF (ECHHL_0917).
6. 2-C-Methyl-D-erythritol 2,4-cyclodiphosphate <=> 1-Hydroxy-2-methyl-2-butenyl 4-diphosphate. 2-C-Methyl-D-erythritol 2,4-cyclodiphosphate + 2 Reduced ferredoxin <=> 1-Hydroxy-2-methyl-2-butenyl 4-diphosphate + H2O + 2 Oxidized ferredoxin (R08689, EC 1.17.7.1). Catalysed by (E)-4-hydroxy-3-methylbut-2-enyl-diphosphate synthase: ispG (ECHHL_0491). Alternatively: 1-Hydroxy-2-methyl-2-butenyl 4-diphosphate + H2O + Oxidized flavodoxin <=> 2-C-Methyl-D-erythritol 2,4-cyclodiphosphate + Reduced flavodoxin (R10859, EC 1.17.7.3). Catalysed by (E)-4-hydroxy-3-methylbut-2-enyl-diphosphate synthase: ispG.
7. 1-Hydroxy-2-methyl-2-butenyl 4-diphosphate <=> Isopentenyl diphosphate. 1-Hydroxy-2-methyl-2-butenyl 4-diphosphate + 2 Reduced ferredoxin + 2 H+ <=> Isopentenyl diphosphate + 2 Oxidized ferredoxin + H2O (R05884, EC 1.17.7.4). Catalysed by 4-hydroxy-3-methylbut-2-en-1-yl diphosphate reductase: ispH (ECHHL_0437).
8. Isopentenyl diphosphate <=> Dimethylallyl diphosphate. Reaction R01123. No gene is listed for this step.

De novo pyrimidine biosynthesis, glutamine (+ PRPP) => UMP (module M00051, partly present)
1. L-Glutamine <=> Carbamoyl phosphate. 2 ATP + L-Glutamine + HCO3- + H2O <=> 2 ADP + Orthophosphate + L-Glutamate + Carbamoyl phosphate (R00575, EC 6.3.5.5). Catalysed by carbamoyl-phosphate synthase large subunit: carB (ECHHL_0323); carbamoyl-phosphate synthase small subunit: carA (ECHHL_0438).
2. Carbamoyl phosphate <=> N-Carbamoyl-L-aspartate. Carbamoyl phosphate + L-Aspartate <=> Orthophosphate + N-Carbamoyl-L-aspartate (R01397, EC 2.1.3.2). Catalysed by aspartate carbamoyltransferase catalytic subunit: pyrB (ECHHL_0545).
3. N-Carbamoyl-L-aspartate <=> (S)-Dihydroorotate. (S)-Dihydroorotate + H2O <=> N-Carbamoyl-L-aspartate (R01993, EC 3.5.2.3). Catalysed by dihydroorotase: pyrC (ECHHL_0317).
4. (S)-Dihydroorotate <=> Orotate. (S)-Dihydroorotate + Quinone <=> Orotate + Hydroquinone (R01868, EC 1.3.5.2). Catalysed by dihydroorotate dehydrogenase: pyrD (ECHHL_0827).
5. Orotate + 5-Phospho-alpha-D-ribose 1-diphosphate <=> Orotidine 5'-phosphate. Orotidine 5'-phosphate + Diphosphate <=> Orotate + 5-Phospho-alpha-D-ribose 1-diphosphate (R01870, EC 2.4.2.10). Catalysed by orotate phosphoribosyltransferase: pyrE (ECHHL_0073).
6. Orotidine 5'-phosphate <=> UMP. Orotidine 5'-phosphate <=> UMP + CO2 (R00965, EC 4.1.1.23). Catalysed by orotidine-5'-phosphate decarboxylase: pyrF (ECHHL_0702).

Gluconeogenesis, oxaloacetate => fructose-6P (module M00003, partly present)
1. Oxaloacetate <=> Phosphoenolpyruvate. Reaction R00431 or R00726 or R00341. No gene is listed for this step.
2. Phosphoenolpyruvate <=> 2-Phospho-D-glycerate. 2-Phospho-D-glycerate <=> Phosphoenolpyruvate + H2O (R00658, EC 4.2.1.11). Catalysed by enolase 1/2/3: eno (ECHHL_0477).
3. 2-Phospho-D-glycerate <=> 3-Phospho-D-glycerate (R01518, EC 5.4.2.12). Catalysed by 2,3-bisphosphoglycerate-independent phosphoglycerate mutase: gpmI (ECHHL_0440).
4. 3-Phospho-D-glycerate <=> 3-Phospho-D-glyceroyl phosphate. Reaction R01512 (ECHHL_1004), as in step 2 of module M00165.
5. 3-Phospho-D-glyceroyl phosphate <=> D-Glyceraldehyde 3-phosphate. Reaction R01061 (gap), as in step 3 of module M00165.
6. D-Glyceraldehyde 3-phosphate <=> Glycerone phosphate. Reaction R01015 (tpiA), as in step 4 of module M00165.
7. Glycerone phosphate + D-Glyceraldehyde 3-phosphate <=> D-Fructose 1,6-bisphosphate. Reaction R01068. No gene is listed for this step.
8. D-Fructose 1,6-bisphosphate <=> D-Fructose 6-phosphate. Reaction R00762 (glpX), as in step 6 of module M00165.

Ubiquinone biosynthesis, prokaryotes, chorismate (+ polyprenyl-PP) => ubiquinol (module M00117, partly present)
1. Chorismate <=> 4-Hydroxybenzoate. Reaction R01302. No gene is listed for this step.
2. 4-Hydroxybenzoate + all-trans-Polyprenyl diphosphate <=> 4-Hydroxy-3-polyprenylbenzoate. all-trans-Polyprenyl diphosphate + 4-Hydroxybenzoate <=> 4-Hydroxy-3-polyprenylbenzoate + Diphosphate (R05000, EC 2.5.1.39). Catalysed by 4-hydroxybenzoate polyprenyltransferase: ubiA (ECHHL_0377).
3. 4-Hydroxy-3-polyprenylbenzoate <=> 2-Polyprenylphenol. Reaction R04985. No gene is listed for this step.
4. 2-Polyprenylphenol <=> 2-Polyprenyl-6-hydroxyphenol. Reaction R08768. No gene is listed for this step.
5. 2-Polyprenyl-6-hydroxyphenol <=> 2-Polyprenyl-6-methoxyphenol. 2-Polyprenyl-6-hydroxyphenol + S-Adenosyl-L-methionine <=> 2-Polyprenyl-6-methoxyphenol + S-Adenosyl-L-homocysteine (R08769, EC 2.1.1.222). Catalysed by 2-polyprenyl-6-hydroxyphenyl methylase / 3-demethylubiquinone-9 3-methyltransferase: ubiG (ECHHL_0561).
6. 2-Polyprenyl-6-methoxyphenol <=> 2-Methoxy-6-all-trans-polyprenyl-1,4-benzoquinol. 2-Polyprenyl-6-methoxyphenol + Oxygen <=> 2-Methoxy-6-all-trans-polyprenyl-1,4-benzoquinol + H2O (R12658, EC 1.14.13.-). Catalysed by 2-octaprenyl-6-methoxyphenol hydroxylase: ECHHL_0012.
7. 2-Methoxy-6-all-trans-polyprenyl-1,4-benzoquinol <=> 5-Methoxy-2-methyl-3-(all-trans-polyprenyl)benzene-1,4-diol. S-Adenosyl-L-methionine + 2-Methoxy-6-all-trans-polyprenyl-1,4-benzoquinol <=> S-Adenosyl-L-homocysteine + 5-Methoxy-2-methyl-3-(all-trans-polyprenyl)benzene-1,4-diol (R09737, EC 2.1.1.201). Catalysed by demethylmenaquinone methyltransferase / 2-methoxy-6-polyprenyl-1,4-benzoquinol methylase: ECHHL_0163.
8. 5-Methoxy-2-methyl-3-(all-trans-polyprenyl)benzene-1,4-diol <=> 3-Demethylubiquinol. 5-Methoxy-2-methyl-3-(all-trans-polyprenyl)benzene-1,4-diol + Reduced acceptor + Oxygen <=> 3-Demethylubiquinol + Acceptor + H2O (R12067, EC 1.14.99.60). Catalysed by 3-demethoxyubiquinol 3-hydroxylase: ECHHL_0771.
9. 3-Demethylubiquinol <=> Ubiquinol. S-Adenosyl-L-methionine + 3-Demethylubiquinol <=> S-Adenosyl-L-homocysteine + Ubiquinol (R12657, EC 2.1.1.64). Catalysed by 2-polyprenyl-6-hydroxyphenyl methylase / 3-demethylubiquinone-9 3-methyltransferase: ubiG.

Thiamine biosynthesis, prokaryotes, AIR (+ DXP/glycine) => TMP/TPP (module M00895, partly present)
1. Sulfur-carrier protein <=> Adenylyl-[sulfur-carrier protein]. Reaction R07459. No gene is listed for this step.
2. Adenylyl-[sulfur-carrier protein] <=> Thiocarboxy-[sulfur-carrier protein]. Reaction R07461. No gene is listed for this step.
3. New starting compound: Glycine <=> Iminoglycine. Glycine + Oxygen <=> Iminoglycine + Hydrogen peroxide (R07463, EC 1.4.3.19). Catalysed by glycine oxidase: ECHHL_0388.
4. 1-Deoxy-D-xylulose 5-phosphate + Iminoglycine + Thiocarboxy-[sulfur-carrier protein] <=> 2-[(2R,5Z)-2-Carboxy-4-methylthiazol-5(2H)-ylidene]ethyl phosphate. 1-Deoxy-D-xylulose 5-phosphate + Iminoglycine + Thiocarboxy-[sulfur-carrier protein] <=> 2-[(2R,5Z)-2-Carboxy-4-methylthiazol-5(2H)-ylidene]ethyl phosphate + Sulfur-carrier protein + 2 H2O (R10247, EC 2.8.1.10). Catalysed by thiazole synthase: ECHHL_0171.
5. 2-[(2R,5Z)-2-Carboxy-4-methylthiazol-5(2H)-ylidene]ethyl phosphate <=> 2-(2-Carboxy-4-methylthiazol-5-yl)ethyl phosphate. Reaction R09977. No gene is listed for this step.
6. New starting compound: Aminoimidazole ribotide <=> 4-Amino-2-methyl-5-(phosphooxymethyl)pyrimidine. Aminoimidazole ribotide + S-Adenosyl-L-methionine <=> 4-Amino-2-methyl-5-(phosphooxymethyl)pyrimidine + 5'-Deoxyadenosine + L-Methionine + Formate + CO (R03472, EC 4.1.99.17). Catalysed by phosphomethylpyrimidine synthase: thiC (ECHHL_0709).
7. 4-Amino-2-methyl-5-(phosphooxymethyl)pyrimidine <=> 4-Amino-5-hydroxymethyl-2-methylpyrimidine diphosphate. ATP + 4-Amino-2-methyl-5-(phosphooxymethyl)pyrimidine <=> ADP + 4-Amino-5-hydroxymethyl-2-methylpyrimidine diphosphate (R04509, EC 2.7.4.7). Catalysed by hydroxymethylpyrimidine/phosphomethylpyrimidine kinase: thiD (ECHHL_0810).
8. 4-Amino-5-hydroxymethyl-2-methylpyrimidine diphosphate + 2-(2-Carboxy-4-methylthiazol-5-yl)ethyl phosphate <=> Thiamin monophosphate. 4-Amino-5-hydroxymethyl-2-methylpyrimidine diphosphate + 2-(2-Carboxy-4-methylthiazol-5-yl)ethyl phosphate <=> Thiamin monophosphate + Diphosphate + CO2 (R10712, EC 2.5.1.3). Catalysed by thiamine-phosphate pyrophosphorylase: thiE (ECHHL_0790).
9. Thiamin monophosphate <=> Thiamin diphosphate. ATP + Thiamin monophosphate <=> ADP + Thiamin diphosphate (R00617, EC 2.7.4.16). Catalysed by thiamine-monophosphate kinase: thiL (ECHHL_0462).

NAD biosynthesis, aspartate => quinolinate => NAD (module M00115, partly present)
1. L-Aspartate <=> Iminoaspartate. Reaction R00481 or R07410 or R07407. No gene is listed for this step.
2. Iminoaspartate <=> Quinolinate. Quinolinate + 2 H2O + Orthophosphate <=> Iminoaspartate + Glycerone phosphate (R04292, EC 2.5.1.72). Catalysed by quinolinate synthase: nadA (ECHHL_1022).
3. Quinolinate <=> Nicotinate D-ribonucleotide. Nicotinate D-ribonucleotide + Diphosphate + CO2 <=> Quinolinate + 5-Phospho-alpha-D-ribose 1-diphosphate (R03348, EC 2.4.2.19). Catalysed by nicotinate-nucleotide pyrophosphorylase (carboxylating): nadC (ECHHL_0005).
4. Nicotinate D-ribonucleotide <=> Deamino-NAD+. ATP + Nicotinate D-ribonucleotide <=> Diphosphate + Deamino-NAD+ (R03005, EC 2.7.7.18). Catalysed by nicotinate-nucleotide adenylyltransferase: ECHHL_0716.
5. Deamino-NAD+ <=> NAD+. ATP + Deamino-NAD+ + Ammonia <=> AMP + Diphosphate + NAD+ (R00189, EC 6.3.1.5). Catalysed by NAD+ synthase: nadE (ECHHL_0729).

C1-unit interconversion, prokaryotes (module M00140, partly present)
1. Tetrahydrofolate <=> 5,10-Methylenetetrahydrofolate. 5,10-Methylenetetrahydrofolate + Glycine + H2O <=> Tetrahydrofolate + L-Serine (R00945, EC 2.1.2.1). Catalysed by glycine hydroxymethyltransferase: ECHHL_0260.
2. 5,10-Methylenetetrahydrofolate <=> 5,10-Methenyltetrahydrofolate. 5,10-Methylenetetrahydrofolate + NADP+ <=> 5,10-Methenyltetrahydrofolate + NADPH (R01220, EC 1.5.1.5). Catalysed by methylenetetrahydrofolate dehydrogenase (NADP+) / methenyltetrahydrofolate cyclohydrolase: ECHHL_0272.
3. 5,10-Methenyltetrahydrofolate <=> 10-Formyltetrahydrofolate. 5,10-Methenyltetrahydrofolate + H2O <=> 10-Formyltetrahydrofolate + H+ (R01655, EC 3.5.4.9). Catalysed by methylenetetrahydrofolate dehydrogenase (NADP+) / methenyltetrahydrofolate cyclohydrolase: ECHHL_0272.
4. 10-Formyltetrahydrofolate <=> Tetrahydrofolate. Reaction R00943. No gene is listed for this step.

Coenzyme A biosynthesis, pantothenate => CoA (module M00120, partly present)
1. Pantothenate <=> D-4'-Phosphopantothenate. ATP + Pantothenate <=> ADP + D-4'-Phosphopantothenate (R03018, EC 2.7.1.33). Catalysed by type III pantothenate kinase: coaX (ECHHL_0828).
2. D-4'-Phosphopantothenate <=> (R)-4'-Phosphopantothenoyl-L-cysteine. CTP + D-4'-Phosphopantothenate + L-Cysteine <=> CMP + Diphosphate + (R)-4'-Phosphopantothenoyl-L-cysteine (R04231, EC 6.3.2.5). Catalysed by phosphopantothenate---cysteine ligase (CTP): ECHHL_0318.
3. (R)-4'-Phosphopantothenoyl-L-cysteine <=> Pantetheine 4'-phosphate. Reaction R03269. No gene is listed for this step.
4. Pantetheine 4'-phosphate <=> Dephospho-CoA. ATP + Pantetheine 4'-phosphate <=> Diphosphate + Dephospho-CoA (R03035, EC 2.7.7.3). Catalysed by pantetheine-phosphate adenylyltransferase: coaD (ECHHL_0652).
5. Dephospho-CoA <=> CoA. ATP + Dephospho-CoA <=> ADP + CoA (R00130, EC 2.7.1.24). Catalysed by dephospho-CoA kinase: coaE (ECHHL_0711).

Fatty acid biosynthesis, initiation (module M00082, partly present)
1. Acetyl-CoA <=> Malonyl-CoA. Reaction R00742. No gene is listed for this step.
2. Malonyl-CoA <=> Malonyl-[acyl-carrier protein]. Malonyl-CoA + Acyl-carrier protein <=> CoA + Malonyl-[acyl-carrier protein] (R01626, EC 2.3.1.39). Catalysed by [acyl-carrier-protein] S-malonyltransferase: fabD (ECHHL_0192).
3. From the substrate of step 1: Acetyl-CoA <=> Acetyl-[acyl-carrier protein]. Reaction R01624. No gene is listed for this step.
4. Acetyl-[acyl-carrier protein] + Malonyl-[acyl-carrier protein] <=> Acetoacetyl-[acp]. Reaction R04355 (fabF), as in step 1 of module M00083.
- Alternative to steps 3-4: Acetyl-CoA + Malonyl-[acyl-carrier protein] <=> Acetoacetyl-[acp]. Acetyl-CoA + Malonyl-[acyl-carrier protein] <=> Acetoacetyl-[acp] + CoA + CO2 (R10707, EC 2.3.1.180). Catalysed by 3-oxoacyl-[acyl-carrier-protein] synthase III: fabH (ECHHL_0384).

Thiamine salvage pathway, HMP/HET => TMP (module M00899, partly present)
1. 5-(2-Hydroxyethyl)-4-methylthiazole <=> 4-Methyl-5-(2-phosphooxyethyl)thiazole. Reaction R04448. No gene is listed for this step.
2. New starting compound: 4-Amino-5-hydroxymethyl-2-methylpyrimidine <=> 4-Amino-2-methyl-5-(phosphooxymethyl)pyrimidine. ATP + 4-Amino-5-hydroxymethyl-2-methylpyrimidine <=> ADP + 4-Amino-2-methyl-5-(phosphooxymethyl)pyrimidine (R03471, EC 2.7.1.49). Catalysed by hydroxymethylpyrimidine/phosphomethylpyrimidine kinase: thiD.
3. 4-Amino-2-methyl-5-(phosphooxymethyl)pyrimidine <=> 4-Amino-5-hydroxymethyl-2-methylpyrimidine diphosphate. Reaction R04509 (thiD), as in step 7 of module M00895.
4. 4-Amino-5-hydroxymethyl-2-methylpyrimidine diphosphate + 4-Methyl-5-(2-phosphooxyethyl)thiazole <=> Thiamin monophosphate. 4-Amino-5-hydroxymethyl-2-methylpyrimidine diphosphate + 4-Methyl-5-(2-phosphooxyethyl)thiazole <=> Diphosphate + Thiamin monophosphate (R03223, EC 2.5.1.3). Catalysed by thiamine-phosphate pyrophosphorylase: thiE.

C10-C20 isoprenoid biosynthesis, bacteria (module M00364, partly present)
1. Dimethylallyl diphosphate + Isopentenyl diphosphate <=> Geranyl diphosphate. Dimethylallyl diphosphate + Isopentenyl diphosphate <=> Diphosphate + Geranyl diphosphate (R01658, EC 2.5.1.1). Catalysed by farnesyl diphosphate synthase: ECHHL_0391.
2. Geranyl diphosphate + Isopentenyl diphosphate <=> trans,trans-Farnesyl diphosphate. Geranyl diphosphate + Isopentenyl diphosphate <=> Diphosphate + trans,trans-Farnesyl diphosphate (R02003, EC 2.5.1.10). Catalysed by farnesyl diphosphate synthase: ECHHL_0391.
3. trans,trans-Farnesyl diphosphate + Isopentenyl diphosphate <=> Geranylgeranyl diphosphate. Reaction R02061. No gene is listed for this step.

Further reactions
- (S)-3-Hydroxyhexadecanoyl-CoA <=> 3-Oxopalmitoyl-CoA. (S)-3-Hydroxyhexadecanoyl-CoA + NAD+ <=> 3-Oxopalmitoyl-CoA + NADH + H+ (R04737, EC 1.1.1.35). Catalysed by 3-hydroxyacyl-CoA dehydrogenase: ECHHL_0513.
- (S)-3-Hydroxytetradecanoyl-CoA <=> 3-Oxotetradecanoyl-CoA. (S)-3-Hydroxytetradecanoyl-CoA + NAD+ <=> 3-Oxotetradecanoyl-CoA + NADH (R04739, EC 1.1.1.35). Catalysed by 3-hydroxyacyl-CoA dehydrogenase: ECHHL_0513.
- (S)-3-Hydroxydodecanoyl-CoA <=> 3-Oxododecanoyl-CoA. (S)-3-Hydroxydodecanoyl-CoA + NAD+ <=> 3-Oxododecanoyl-CoA + NADH + H+ (R04741, EC 1.1.1.35). Catalysed by 3-hydroxyacyl-CoA dehydrogenase: ECHHL_0513.
- (S)-Hydroxydecanoyl-CoA <=> 3-Oxodecanoyl-CoA. (S)-Hydroxydecanoyl-CoA + NAD+ <=> 3-Oxodecanoyl-CoA + NADH + H+ (R04743, EC 1.1.1.35). Catalysed by 3-hydroxyacyl-CoA dehydrogenase: ECHHL_0513.
- (S)-3-Hydroxyoctanoyl-CoA <=> 3-Oxooctanoyl-CoA. (S)-3-Hydroxyoctanoyl-CoA + NAD+ <=> 3-Oxooctanoyl-CoA + NADH + H+ (R04745, EC 1.1.1.35). Catalysed by 3-hydroxyacyl-CoA dehydrogenase: ECHHL_0513.
- (S)-Hydroxyhexanoyl-CoA <=> 3-Oxohexanoyl-CoA. (S)-Hydroxyhexanoyl-CoA + NAD+ <=> 3-Oxohexanoyl-CoA + NADH + H+ (R04748, EC 1.1.1.35). Catalysed by 3-hydroxyacyl-CoA dehydrogenase: ECHHL_0513.
- (S)-3-Hydroxybutanoyl-CoA <=> Acetoacetyl-CoA. (S)-3-Hydroxybutanoyl-CoA + NAD+ <=> Acetoacetyl-CoA + NADH + H+ (R01975, EC 1.1.1.35). Catalysed by 3-hydroxyacyl-CoA dehydrogenase: ECHHL_0513.
